979627.3 (emmamglass/ProbioticsAndWomensHealth): Nicotinate and nicotinamide metabolism
Organism: Lachnoanaerobaculum orale
16 reactions and 17 genes.
The model file names no subsystems; reactions are grouped by the subsystem or pathway that their identifiers have in BiGG, VMH, KEGG or MetaCyc, so a group may be only a fragment of its pathway.
The model names genes by KEGG entries, such as lua:D4A81_08195. These are probably homologs, not this organism's own genes.

reaction | equation | compartment | EC | gene rule | PMID
Rxnbwi-19.X | ATP + NAD <-> NADP + ADP + H+ | cytosol | 2.7.1.23 | lua:D4A81_08195 | -
2,5-Dihydroxypyridine:Oxygen 5,6-Oxidoreductase | 2,5-Dihydroxypyridine + O2 -> N-Formyl maleamic acid + H+ | cytosol | 1.13.11.9 | fva:FV113G1_05960 | -
Maleamate Amidohydrolase | Maleate + NH3 <-> Maleamate + H2O | cytosol | 3.5.1.107 | nch:A0U93_15435 | -
NAD diphosphatase | H2O + NAD -> AMP + 2 H+ + Nicotinamide ribonucleotide | cytosol | 3.6.1.22, 3.6.1.9 | lua:D4A81_08400 | -
Atp:Nicotinamide-Nucleotide Adenylyltransferase, Nucleus | Nicotinamide ribonucleotide + ATP <-> NAD + PPi | cytosol | 2.7.7.1, 2.7.7.18 | mul:MUL_3692 or lua:D4A81_07075 or cpro:CPRO_05830 | -
Nicotinamide ribonucleotide phosphohydrolase | H2O + Nicotinamide ribonucleotide <-> Phosphate + N-Ribosylnicotinamide | cytosol | 3.1.3.5 | cex:CSE_02000 or bih:BIP78_1623 | -
N-Ribosylnicotinamide:orthophosphate ribosyltransferase | N-Ribosylnicotinamide + Phosphate <-> Nicotinamide + H+ + Ribose 1-phosphate | cytosol | 2.4.2.1 | lua:D4A81_07605 or ols:Olsu_1422 | -
Nicotinamidase | H2O + Nicotinamide <-> NH3 + Niacin | cytosol | 3.5.1.19, 3.5.1.4 | lua:D4A81_00050 | -
Nicotinate D-ribonucleoside:orthophosphate ribosyltransferase | Nicotinate D-ribonucleoside + Phosphate <-> Niacin + H+ + Ribose 1-phosphate | cytosol | 2.4.2.1 | lua:D4A81_07605 or ols:Olsu_1422 | -
Nicotinate Phosphoribosyltransferase | PPi + Nicotinate ribonucleotide <-> PRPP + Niacin | cytosol | 2.4.2.11 | aaxa:NCTC10138_01451 or lua:D4A81_08405 | -
Nicotinamide-D-ribonucleotide amidohydrolase | H2O + Nicotinamide ribonucleotide <-> NH3 + Nicotinate ribonucleotide | cytosol | 3.5.1.42 | lua:D4A81_05650 | -
Atp:Nicotinamide-Nucleotide Adenylyltransferase, Nucleus | Nicotinate ribonucleotide + ATP -> Deamido-NAD + PPi | cytosol | 2.7.7.1, 2.7.7.18 | mul:MUL_3692 or lua:D4A81_07075 or cpro:CPRO_05830 | -
Deamino-NAD+ nucleotidohydrolase | H2O + Deamido-NAD <-> AMP + 2 H+ + Nicotinate ribonucleotide | cytosol | 3.6.1.22, 3.6.1.9 | lua:D4A81_08400 | -
Nicotinate D-ribonucleotide phosphohydrolase | H2O + Nicotinate ribonucleotide -> Phosphate + Nicotinate D-ribonucleoside | cytosol | 3.1.3.5 | cex:CSE_02000 or bih:BIP78_1623 | -
Nad(+) Synthase (Glutamine-Hydrolysing) | H2O + ATP + L-Glutamine + Deamido-NAD -> NAD + PPi + AMP + L-Glutamate + 2 H+ | cytosol | 6.3.5.1 | lua:D4A81_08650 | -
Quinolinate Synthase | Iminoaspartate + Glycerone-phosphate -> Quinolinate + 2 H2O + Phosphate + H+ | cytosol | 2.5.1.72 | saga:M5M_19155 | -

Genes: lua:D4A81_07605, ols:Olsu_1422, mul:MUL_3692, lua:D4A81_07075, cpro:CPRO_05830, aaxa:NCTC10138_01451, lua:D4A81_08405, lua:D4A81_08195, cex:CSE_02000, bih:BIP78_1623, fva:FV113G1_05960, nch:A0U93_15435, lua:D4A81_08400, lua:D4A81_05650, lua:D4A81_00050, saga:M5M_19155, lua:D4A81_08650